AGORA2 Bacteroides sp 2 1 33B: Glycerophospholipid metabolism (part 1 of 2)
Organism: Bacteroides sp 2 1 33B
183 reactions and 21 genes.

- 14-methyl-hexa-decanoyl-ACP + Coenzyme A ⇌ acyl carrier protein + fa12coa,Anteiso-C17:0 CoA Anteisoheptadecanoyl-CoA in the cytosol. 14-methyl-hexa-decanoyl-ACP[acyl-carrier-protein] transferase (EC 2.3.1.180), encoded by 469589.3.peg.3505. MetaNetX MNXR53361.
- 2-methylbutanoyl-CoA(4-) + acyl carrier protein ⇌ 2-methylbutanoyl-ACP,2-methylbutyryl-ACP + Coenzyme A in the cytosol. 2-methylbutanoyl-CoA[acyl-carrier-protein] transferase (EC 2.3.1.180), encoded by 469589.3.peg.3505. MetaNetX MNXR53357.
- 12-methyl-tetra-decanoyl-ACP + Coenzyme A ⇌ acyl carrier protein + fa4coa,Anteiso-C15:0 CoA Anteisopentadecanoyl-CoA in the cytosol. 12-methyl-tetra-decanoyl-ACP[acyl-carrier-protein] transferase (EC 2.3.1.180), encoded by 469589.3.peg.3505. MetaNetX MNXR53360.
- acyl carrier protein + isobutyryl-CoA(4-) ⇌ 2-methylpropionyl-ACP,isobutyryl-ACP + Coenzyme A in the cytosol. 2-methylpropionyl-CoA[acyl-carrier-protein] transferase (EC 2.3.1.180), encoded by 469589.3.peg.3505. MetaNetX MNXR53359.
- 14-methyl-pentadecanoyl-ACP + Coenzyme A ⇌ acyl carrier protein + fa6coa,Iso-C16:0 CoA Isohexadecanoyl-CoA in the cytosol. 14-methyl-pentadecanoyl-ACP[acyl-carrier-protein] transferase (EC 2.3.1.180), encoded by 469589.3.peg.3505. MetaNetX MNXR53365.
- 15-methyl-hexa-decanoyl-ACP + Coenzyme A ⇌ acyl carrier protein + fa11coa, Iso-C17:0 CoA Isoheptadecanoyl-CoA in the cytosol. 15-methyl-hexa-decanoyl-ACP[acyl-carrier-protein] transferase (EC 2.3.1.180), encoded by 469589.3.peg.3505. MetaNetX MNXR53363.
- 13-methyl-tetra-decanoyl-ACP + Coenzyme A ⇌ acyl carrier protein + fa3coa,Iso-C15:0 CoA Isopentadecanoyl-CoA in the cytosol. 13-methyl-tetra-decanoyl-ACP[acyl-carrier-protein] transferase (EC 2.3.1.180), encoded by 469589.3.peg.3505. MetaNetX MNXR53362.
- 12-methyl-tridecanoyl-ACP + Coenzyme A ⇌ acyl carrier protein + fa1coa,Iso-C14:0 CoA Isotetradecanoyl-CoA in the cytosol. 12-methyl-tridecanoyl-ACP[acyl-carrier-protein] transferase (EC 2.3.1.180), encoded by 469589.3.peg.3505. MetaNetX MNXR53364.
- acyl carrier protein + Isovaleryl-CoA ⇌ 3-methylbutanoyl-ACP,isovaleryl-ACP + Coenzyme A in the cytosol. 3-methylbutanoyl-CoA[acyl-carrier-protein] transferase (EC 2.3.1.180), encoded by 469589.3.peg.3505. MetaNetX MNXR53358.
- Coenzyme A + Palmitoyl-ACP (n-C16:0ACP) ⇌ acyl carrier protein + Palmitoyl-CoA (n-C16:0CoA) in the cytosol. hexadecanoyl-ACP[acyl-carrier-protein] transferase (EC 2.3.1.180), encoded by 469589.3.peg.3505. MetaNetX MNXR78083.
- Coenzyme A + Octadecanoyl-ACP (n-C18:0ACP) ⇌ acyl carrier protein + Stearoyl-CoA (n-C18:0CoA) in the cytosol. stearyl-ACP[acyl-carrier-protein] transferase (EC 2.3.1.180), encoded by 469589.3.peg.3505. MetaNetX MNXR53368.
- Coenzyme A + Myristoyl-ACP (n-C14:0ACP) ⇌ acyl carrier protein + Tetradecanoyl-CoA (n-C14:0CoA) in the cytosol. tetradecanoyl-ACP[acyl-carrier-protein] transferase (EC 2.3.1.180), encoded by 469589.3.peg.3505. MetaNetX MNXR53366.
- 1-tetradecanoyl-sn-glycerol 3-phosphate + Tetradecanoyl-CoA (n-C14:0CoA) → Coenzyme A + 1,2-ditetradecanoyl-sn-glycerol 3-phosphate in the cytosol. myristoyl-1-acylglycerol-3-phosphate O-acyltransferase (EC 2.3.1.51), encoded by 469589.3.peg.2900. MetaNetX MNXR94333.
- CTP + proton + 1,2-ditetradecanoyl-sn-glycerol 3-phosphate → CDP-1,2-ditetradecanoylglycerol + Diphosphate in the cytosol. CDP-diacylglycerol synthetase (n-C14:0) (EC 2.7.7.41), encoded by 469589.3.peg.2399. MetaNetX MNXR82152.
- CDP-1,2-ditetradecanoylglycerol + L-serine → CMP + proton + phosphatidylserine (ditetradecanoyl, n-C14:0) in the cytosol. Phosphatidylserine syntase (n-C14:0) (EC 2.7.8.8), encoded by 469589.3.peg.3132. MetaNetX MNXR69813.
- proton + phosphatidylserine (ditetradecanoyl, n-C14:0) → Carbon dioxide + phosphatidylethanolamine (ditetradecanoyl, n-C14:0) in the cytosol. Phosphatidylserine decarboxylase (n-C14:0) (EC 4.1.1.65), encoded by 469589.3.peg.3133. MetaNetX MNXR69802.
- Water + phosphatidylethanolamine (ditetradecanoyl, n-C14:0) → 2-Acyl-sn-glycero-3-phosphoethanolamine (n-C14:0) + proton + tetradecanoate (n-C14:0) in the cytosol. Phospholipase A1 (phosphatidylethanolamine, n-C14:0) (EC 3.1.1.32), encoded by 469589.3.peg.3859. MetaNetX MNXR4313.
- 2-Acyl-sn-glycero-3-phosphoethanolamine (n-C14:0) + Water → sn-Glycero-3-phosphoethanolamine + proton + tetradecanoate (n-C14:0) in the cytosol. Lysophospholipase L2 (2-acylglycerophosphoethanolamine, n-C14:0) (EC 3.1.1.5), encoded by 469589.3.peg.2898. MetaNetX MNXR3312.
- sn-Glycero-3-phosphoethanolamine + Water → Ethanolamine + Glycerol 3-phosphate + proton in the cytosol. Glycerophosphodiester phosphodiesterase (Glycerophosphoethanolamine) (EC 3.1.4.46), encoded by 469589.3.peg.1301 or 469589.3.peg.969. MetaNetX MNXR2803.
- CTP + Glycerol 3-phosphate + proton → CDPglycerol + Diphosphate in the cytosol. glycerol-3-phosphate cytidylyltransferase (EC 2.7.7.39), encoded by 469589.3.peg.138 or 469589.3.peg.3427. MetaNetX MNXR99874.
- Glycerol 3-phosphate + Nicotinamide adenine dinucleotide ⇌ Dihydroxyacetone phosphate + proton + Nicotinamide adenine dinucleotide - reduced in the cytosol. Glycerol-3-Phosphate Dehydrogenase (NAD) (EC 1.1.1.94), encoded by 469589.3.peg.3463. MetaNetX MNXR2438.
- Dihydroxyacetone phosphate + Water → glycerone + hydrogenphosphate in the cytosol. Alkaline Phosphatase (EC 3.1.3.1), encoded by 469589.3.peg.1051 or (469589.3.peg.2212 and 469589.3.peg.2214) or 469589.3.peg.645. MetaNetX MNXR662.
- ATP + glycerone → ADP + Dihydroxyacetone phosphate + proton in the cytosol. dihydroxyacetone kinase (EC 2.7.1.29), encoded by 469589.3.peg.844 and 469589.3.peg.845. MetaNetX MNXR1537.
- Glycerol 3-phosphate + Nicotinamide adenine dinucleotide phosphate → Dihydroxyacetone phosphate + proton + Nicotinamide adenine dinucleotide phosphate - reduced in the cytosol. glycerol-3-phosphate dehydrogenase (NADP) (EC 1.1.1.94), encoded by 469589.3.peg.3463. Rhea 11099; KEGG R00844; MetaNetX MNXR99877.
- Water + phosphatidylethanolamine (ditetradecanoyl, n-C14:0) → 1-Acyl-sn-glycero-3-phosphoethanolamine (n-C14:0) + proton + tetradecanoate (n-C14:0) in the cytosol. Phospholipase A2 (phosphatidylethanolamine, n-C14:0) (EC 3.1.1.4), encoded by 469589.3.peg.3859. MetaNetX MNXR4335.
- 1-Acyl-sn-glycero-3-phosphoethanolamine (n-C14:0) + Water → sn-Glycero-3-phosphoethanolamine + proton + tetradecanoate (n-C14:0) in the cytosol. Lysophospholipase L1 (2-acylglycerophosphoethanolamine, n-C14:0) (EC 3.1.1.5), encoded by 469589.3.peg.2898. MetaNetX MNXR3277.
- Water + 1,2-ditetradecanoyl-sn-glycerol 3-phosphate → 2-tetradecanoyl-sn-glycerol 3-phosphate + tetradecanoate (n-C14:0) in the cytosol. Phospholipase A1 (phosphatidate, n-C14:0) (EC 3.1.1.32), encoded by 469589.3.peg.3859. MetaNetX MNXR83914.
- 2-tetradecanoyl-sn-glycerol 3-phosphate + Water → Glycerol 3-phosphate + 2 proton + tetradecanoate (n-C14:0) in the cytosol. Lysophospholipase L2 (2-acylglycerophosphotidate, n-C14:0) (EC 3.1.1.5), encoded by 469589.3.peg.2898. MetaNetX MNXR69348.
- Water + 1,2-ditetradecanoyl-sn-glycerol 3-phosphate → 1-tetradecanoyl-sn-glycerol 3-phosphate + proton + tetradecanoate (n-C14:0) in the cytosol. Phospholipase A2 (phosphatidate, n-C14:0) (EC 3.1.1.4), encoded by 469589.3.peg.3859. MetaNetX MNXR83922.
- 1-tetradecanoyl-sn-glycerol 3-phosphate + Myristoyl-ACP (n-C14:0ACP) → acyl carrier protein + 1,2-ditetradecanoyl-sn-glycerol 3-phosphate in the cytosol. 1-tetradecanoyl-sn-glycerol 3-phosphate O-acyltransferase (n-C14:0) (EC 2.3.1.51), encoded by 469589.3.peg.2900. MetaNetX MNXR81582.
- 1-tetradecanoyl-sn-glycerol 3-phosphate + Water → Glycerol 3-phosphate + proton + tetradecanoate (n-C14:0) in the cytosol. Lysophospholipase L1 (2-acylglycerophosphotidate, n-C14:0) (EC 3.1.1.5), encoded by 469589.3.peg.2898. MetaNetX MNXR3270.
- 1-octadecanoyl-sn-glycerol 3-phosphate + Stearoyl-CoA (n-C18:0CoA) → Coenzyme A + 1,2-dioctadecanoyl-sn-glycerol 3-phosphate in the cytosol. stearoyl-1-acylglycerol-3-phosphate O-acyltransferase (EC 2.3.1.51), encoded by 469589.3.peg.2900. MetaNetX MNXR94334.
- CTP + proton + 1,2-dioctadecanoyl-sn-glycerol 3-phosphate → CDP-1,2-dioctadecanoylglycerol + Diphosphate in the cytosol. CDP-diacylglycerol synthetase (n-C18:0) (EC 2.7.7.41), encoded by 469589.3.peg.2399. MetaNetX MNXR82154.
- CDP-1,2-dioctadecanoylglycerol + L-serine → CMP + proton + phosphatidylserine (dioctadecanoyl, n-C18:0) in the cytosol. Phosphatidylserine syntase (n-C18:0) (EC 2.7.8.8), encoded by 469589.3.peg.3132. MetaNetX MNXR69817.
- proton + phosphatidylserine (dioctadecanoyl, n-C18:0) → Carbon dioxide + phosphatidylethanolamine (dioctadecanoyl, n-C18:0) in the cytosol. Phosphatidylserine decarboxylase (n-C18:0) (EC 4.1.1.65), encoded by 469589.3.peg.3133. MetaNetX MNXR69806.
- Water + phosphatidylethanolamine (dioctadecanoyl, n-C18:0) → 1-Acyl-sn-glycero-3-phosphoethanolamine (n-C18:0) + proton + octadecanoate (n-C18:0) in the cytosol. Phospholipase A2 (phosphatidylethanolamine, n-C18:0) (EC 3.1.1.4), encoded by 469589.3.peg.3859. MetaNetX MNXR80405.
- 1-Acyl-sn-glycero-3-phosphoethanolamine (n-C18:0) + Water → sn-Glycero-3-phosphoethanolamine + proton + octadecanoate (n-C18:0) in the cytosol. Lysophospholipase L1 (2-acylglycerophosphoethanolamine, n-C18:0) (EC 3.1.1.5), encoded by 469589.3.peg.2898. MetaNetX MNXR80382.
- 2-Acyl-sn-glycero-3-phosphoethanolamine (n-C18:0) + proton + octadecanoate (n-C18:0) → Water + phosphatidylethanolamine (dioctadecanoyl, n-C18:0) in the cytosol. Phospholipase A1 (phosphatidylethanolamine, n-C18:0), reversed (EC 3.1.1.32), encoded by 469589.3.peg.3859. MetaNetX MNXR69733.
- Water + 1,2-dioctadecanoyl-sn-glycerol 3-phosphate → 2-octadecanoyl-sn-glycerol 3-phosphate + octadecanoate (n-C18:0) in the cytosol. Phospholipase A1 (phosphatidate, n-C18:0) (EC 3.1.1.32), encoded by 469589.3.peg.3859. MetaNetX MNXR83916.
- 2-octadecanoyl-sn-glycerol 3-phosphate + Water → Glycerol 3-phosphate + 2 proton + octadecanoate (n-C18:0) in the cytosol. Lysophospholipase L2 (2-acylglycerophosphotidate, n-C18:0) (EC 3.1.1.5), encoded by 469589.3.peg.2898. MetaNetX MNXR83225.
- Water + 1,2-dioctadecanoyl-sn-glycerol 3-phosphate → 1-octadecanoyl-sn-glycerol 3-phosphate + proton + octadecanoate (n-C18:0) in the cytosol. Phospholipase A2 (phosphatidate, n-C18:0) (EC 3.1.1.4), encoded by 469589.3.peg.3859. MetaNetX MNXR83924.
- 1-octadecanoyl-sn-glycerol 3-phosphate + Octadecanoyl-ACP (n-C18:0ACP) → acyl carrier protein + 1,2-dioctadecanoyl-sn-glycerol 3-phosphate in the cytosol. 1-octadecanoyl-sn-glycerol 3-phosphate O-acyltransferase (n-C18:0) (EC 2.3.1.51), encoded by 469589.3.peg.2900. MetaNetX MNXR81586.
- 1-octadecanoyl-sn-glycerol 3-phosphate + Water → Glycerol 3-phosphate + proton + octadecanoate (n-C18:0) in the cytosol. Lysophospholipase L1 (2-acylglycerophosphotidate, n-C18:0) (EC 3.1.1.5), encoded by 469589.3.peg.2898. MetaNetX MNXR69336.
- 1-hexadecanoyl-sn-glycerol 3-phosphate + Palmitoyl-CoA (n-C16:0CoA) → Coenzyme A + 1,2-dihexadecanoyl-sn-glycerol 3-phosphate in the cytosol. palmitoyl-1-acylglycerol-3-phosphate O-acyltransferase (EC 2.3.1.51), encoded by 469589.3.peg.2900. MetaNetX MNXR94332.
- CTP + proton + 1,2-dihexadecanoyl-sn-glycerol 3-phosphate → CDP-1,2-dihexadecanoylglycerol + Diphosphate in the cytosol. CDP-diacylglycerol synthetase (n-C16:0) (EC 2.7.7.41), encoded by 469589.3.peg.2399. MetaNetX MNXR82153.
- CDP-1,2-dihexadecanoylglycerol + L-serine → CMP + proton + phosphatidylserine (dihexadecanoyl, n-C16:0) in the cytosol. Phosphatidylserine syntase (n-C16:0) (EC 2.7.8.8), encoded by 469589.3.peg.3132. MetaNetX MNXR69815.
- proton + phosphatidylserine (dihexadecanoyl, n-C16:0) → Carbon dioxide + phosphatidylethanolamine (dihexadecanoyl, n-C16:0) in the cytosol. Phosphatidylserine decarboxylase (n-C16:0) (EC 4.1.1.65), encoded by 469589.3.peg.3133. MetaNetX MNXR69804.
- Water + phosphatidylethanolamine (dihexadecanoyl, n-C16:0) → 2-Acyl-sn-glycero-3-phosphoethanolamine (n-C16:0) + proton + Hexadecanoate (n-C16:0) in the cytosol. Phospholipase A1 (phosphatidylethanolamine, n-C16:0) (EC 3.1.1.32), encoded by 469589.3.peg.3859. MetaNetX MNXR69731.
- 2-Acyl-sn-glycero-3-phosphoethanolamine (n-C16:0) + Water → sn-Glycero-3-phosphoethanolamine + proton + Hexadecanoate (n-C16:0) in the cytosol. Lysophospholipase L2 (2-acylglycerophosphoethanolamine, n-C16:0) (EC 3.1.1.5), encoded by 469589.3.peg.2898. MetaNetX MNXR69370.
- Water + phosphatidylethanolamine (dihexadecanoyl, n-C16:0) → 1-Acyl-sn-glycero-3-phosphoethanolamine (n-C16:0) + proton + Hexadecanoate (n-C16:0) in the cytosol. Phospholipase A2 (phosphatidylethanolamine, n-C16:0) (EC 3.1.1.4), encoded by 469589.3.peg.3859. MetaNetX MNXR94258.
- 1-Acyl-sn-glycero-3-phosphoethanolamine (n-C16:0) + Water → sn-Glycero-3-phosphoethanolamine + proton + Hexadecanoate (n-C16:0) in the cytosol. Lysophospholipase L1 (2-acylglycerophosphoethanolamine, n-C16:0) (EC 3.1.1.5), encoded by 469589.3.peg.2898. MetaNetX MNXR3279.
- Water + 1,2-dihexadecanoyl-sn-glycerol 3-phosphate → 2-hexadecanoyl-sn-glycerol 3-phosphate + Hexadecanoate (n-C16:0) in the cytosol. Phospholipase A1 (phosphatidate, n-C16:0) (EC 3.1.1.32), encoded by 469589.3.peg.3859. MetaNetX MNXR83915.
- 2-hexadecanoyl-sn-glycerol 3-phosphate + Water → Glycerol 3-phosphate + 2 proton + Hexadecanoate (n-C16:0) in the cytosol. Lysophospholipase L2 (2-acylglycerophosphotidate, n-C16:0) (EC 3.1.1.5), encoded by 469589.3.peg.2898. MetaNetX MNXR83224.
- Water + 1,2-dihexadecanoyl-sn-glycerol 3-phosphate → 1-hexadecanoyl-sn-glycerol 3-phosphate + proton + Hexadecanoate (n-C16:0) in the cytosol. Phospholipase A2 (phosphatidate, n-C16:0) (EC 3.1.1.4), encoded by 469589.3.peg.3859. MetaNetX MNXR83923.
- 1-hexadecanoyl-sn-glycerol 3-phosphate + Palmitoyl-ACP (n-C16:0ACP) → acyl carrier protein + 1,2-dihexadecanoyl-sn-glycerol 3-phosphate in the cytosol. 1-hexadecanoyl-sn-glycerol 3-phosphate O-acyltransferase (n-C16:0) (EC 2.3.1.51), encoded by 469589.3.peg.2900. MetaNetX MNXR81583.
- 1-hexadecanoyl-sn-glycerol 3-phosphate + Water → Glycerol 3-phosphate + proton + Hexadecanoate (n-C16:0) in the cytosol. Lysophospholipase L1 (2-acylglycerophosphotidate, n-C16:0) (EC 3.1.1.5), encoded by 469589.3.peg.2898. MetaNetX MNXR69334.
- 1-isotetradecanoyl-sn-glycerol 3-phosphate (12-methyl-tridecanoyl, iso-C14) + fa1coa,Iso-C14:0 CoA Isotetradecanoyl-CoA → Coenzyme A + proton + 1,2-diisotetradecanoyl-sn-glycerol 3-phosphate (12-methyl-tridecanoyl, iso-C14) in the cytosol. isotetradecanoyl-1-acylglycerol-3-phosphate O-acyltransferase (EC 2.3.1.51), encoded by 469589.3.peg.2900. MetaNetX MNXR28673.
- CTP + proton + 1,2-diisotetradecanoyl-sn-glycerol 3-phosphate (12-methyl-tridecanoyl, iso-C14) → CDP-1,2-diisotetradecanoylglycerol (12-methyl-tridecanoyl, iso-C14) + Diphosphate in the cytosol. isotetradecanoyl-phosphatidate cytidylyltransferase (EC 2.7.7.41), encoded by 469589.3.peg.2399. MetaNetX MNXR80503.
- CDP-1,2-diisotetradecanoylglycerol (12-methyl-tridecanoyl, iso-C14) + L-serine → CMP + proton + Phosphatidylserine (12-methyl-tridecanoyl, iso-C14) in the cytosol. isotetradecanoyl-CDPdiacylglycerol-serine O-phosphatidyltransferase (EC 2.7.8.8), encoded by 469589.3.peg.3132. MetaNetX MNXR28685.
- proton + Phosphatidylserine (12-methyl-tridecanoyl, iso-C14) → Carbon dioxide + Phosphatidylethanolamine (12-methyl-tridecanoyl, iso-C14) in the cytosol. isotetradecanoyl-phosphatidylserine decarboxylase (EC 4.1.1.65), encoded by 469589.3.peg.3133. MetaNetX MNXR28691.
- 1-isopentadecanoyl-sn-glycerol 3-phosphate (13-methyl-tetradecanoyl, iso-C15) + fa3coa,Iso-C15:0 CoA Isopentadecanoyl-CoA → Coenzyme A + proton + 1,2-diisopentadecanoyl-sn-glycerol 3-phosphate (13-methyl-tetradecanoyl, iso-C15) in the cytosol. isopentadecanoyl-1-acylglycerol-3-phosphate O-acyltransferase (EC 2.3.1.51), encoded by 469589.3.peg.2900. MetaNetX MNXR28674.
- CTP + proton + 1,2-diisopentadecanoyl-sn-glycerol 3-phosphate (13-methyl-tetradecanoyl, iso-C15) → CDP-1,2-diisopentadecanoylglycerol (13-methyl-tetradecanoyl, iso-C15) + Diphosphate in the cytosol. isopentadecanoyl-phosphatidate cytidylyltransferase (EC 2.7.7.41), encoded by 469589.3.peg.2399. MetaNetX MNXR80504.
- CDP-1,2-diisopentadecanoylglycerol (13-methyl-tetradecanoyl, iso-C15) + L-serine → CMP + proton + Phosphatidylserine (13-methyl-tetradecanoyl, iso-C15) in the cytosol. isopentadecanoyl-CDPdiacylglycerol-serine O-phosphatidyltransferase (EC 2.7.8.8), encoded by 469589.3.peg.3132. MetaNetX MNXR28686.
- proton + Phosphatidylserine (13-methyl-tetradecanoyl, iso-C15) → Carbon dioxide + Phosphatidylethanolamine (13-methyl-tetradecanoyl, iso-C15) in the cytosol. isopentadecanoyl-phosphatidylserine decarboxylase (EC 4.1.1.65), encoded by 469589.3.peg.3133. MetaNetX MNXR28692.
- 1-isoheptadecanoyl-sn-glycerol 3-phosphate (15-methyl-hexadecanoyl, iso-C17) + fa11coa, Iso-C17:0 CoA Isoheptadecanoyl-CoA → Coenzyme A + 1,2-diisoheptadecanoyl-sn-glycerol 3-phosphate (15-methyl-hexadecanoyl, iso-C17) in the cytosol. isoheptadecanoyl-1-acylglycerol-3-phosphate O-acyltransferase (EC 2.3.1.51), encoded by 469589.3.peg.2900. MetaNetX MNXR28672.
- CTP + proton + 1,2-diisoheptadecanoyl-sn-glycerol 3-phosphate (15-methyl-hexadecanoyl, iso-C17) → CDP-1,2-diisoheptadecanoylglycerol (15-methyl-hexadecanoyl, iso-C17) + Diphosphate in the cytosol. isoheptadecanoyl-phosphatidate cytidylyltransferase (EC 2.7.7.41), encoded by 469589.3.peg.2399. MetaNetX MNXR80501.
- CDP-1,2-diisoheptadecanoylglycerol (15-methyl-hexadecanoyl, iso-C17) + L-serine → CMP + proton + Phosphatidylserine (15-methyl-hexadecanoyl, iso-C17) in the cytosol. isoheptadecanoyl-CDPdiacylglycerol-serine O-phosphatidyltransferase (EC 2.7.8.8), encoded by 469589.3.peg.3132. MetaNetX MNXR28683.
- proton + Phosphatidylserine (15-methyl-hexadecanoyl, iso-C17) → Carbon dioxide + Phosphatidylethanolamine (15-methyl-hexadecanoyl, iso-C17) in the cytosol. isoheptadecanoyl-phosphatidylserine decarboxylase (EC 4.1.1.65), encoded by 469589.3.peg.3133. MetaNetX MNXR28689.
- 1-isohexadecanoyl-sn-glycerol 3-phosphate (14-methyl-pentadecanoyl, iso-C16) + fa6coa,Iso-C16:0 CoA Isohexadecanoyl-CoA → Coenzyme A + proton + 1,2-diisohexadecanoyl-sn-glycerol 3-phosphate (14-methyl-pentadecanoyl, iso-C16) in the cytosol. isohexadecanoyl-1-acylglycerol-3-phosphate O-acyltransferase (EC 2.3.1.51), encoded by 469589.3.peg.2900. MetaNetX MNXR28676.
- CTP + proton + 1,2-diisohexadecanoyl-sn-glycerol 3-phosphate (14-methyl-pentadecanoyl, iso-C16) → CDP-1,2-diisohexadecanoylglycerol (14-methyl-pentadecanoyl, iso-C16) + Diphosphate in the cytosol. isohexadecanoyl-phosphatidate cytidylyltransferase (EC 2.7.7.41), encoded by 469589.3.peg.2399. MetaNetX MNXR80506.
- CDP-1,2-diisohexadecanoylglycerol (14-methyl-pentadecanoyl, iso-C16) + L-serine → CMP + proton + Phosphatidylserine (14-methyl-pentadecanoyl, iso-C16) in the cytosol. isohexadecanoyl-CDPdiacylglycerol-serine O-phosphatidyltransferase (EC 2.7.8.8), encoded by 469589.3.peg.3132. MetaNetX MNXR28688.
- proton + Phosphatidylserine (14-methyl-pentadecanoyl, iso-C16) → Carbon dioxide + Phosphatidylethanolamine (14-methyl-pentadecanoyl, iso-C16) in the cytosol. isohexadecanoyl-phosphatidylserine decarboxylase (EC 4.1.1.65), encoded by 469589.3.peg.3133. MetaNetX MNXR28694.
- 1-anteisopentadecanoyl-sn-glycerol 3-phosphate (12-methyl-tetradecanoyl, anteiso-C15) + fa4coa,Anteiso-C15:0 CoA Anteisopentadecanoyl-CoA → Coenzyme A + proton + 1,2-dianteisopentadecanoyl-sn-glycerol 3-phosphate (12-methyl-tetradecanoyl, anteiso-C15) in the cytosol. anteisopentadecanoyl-1-acylglycerol-3-phosphate O-acyltransferase (EC 2.3.1.51), encoded by 469589.3.peg.2900. MetaNetX MNXR28675.
- CTP + proton + 1,2-dianteisopentadecanoyl-sn-glycerol 3-phosphate (12-methyl-tetradecanoyl, anteiso-C15) → CDP-1,2-dianteisopentadecanoylglycerol (12-methyl-tetradecanoyl, anteiso-C15) + Diphosphate in the cytosol. anteisopentadecanoyl-phosphatidate cytidylyltransferase (EC 2.7.7.41), encoded by 469589.3.peg.2399. MetaNetX MNXR80505.
- CDP-1,2-dianteisopentadecanoylglycerol (12-methyl-tetradecanoyl, anteiso-C15) + L-serine → CMP + proton + Phosphatidylserine (12-methyl-tetradecanoyl, anteiso-C15) in the cytosol. anteisopentadecanoyl-CDPdiacylglycerol-serine O-phosphatidyltransferase (EC 2.7.8.8), encoded by 469589.3.peg.3132. MetaNetX MNXR28687.
- proton + Phosphatidylserine (12-methyl-tetradecanoyl, anteiso-C15) → Carbon dioxide + Phosphatidylethanolamine (12-methyl-tetradecanoyl, anteiso-C15) in the cytosol. anteisopentadecanoyl-phosphatidylserine decarboxylase (EC 4.1.1.65), encoded by 469589.3.peg.3133. MetaNetX MNXR28693.
- 1-anteisoheptadecanoyl-sn-glycerol 3-phosphate (14-methyl-hexadecanoyl, anteiso-C17) + fa12coa,Anteiso-C17:0 CoA Anteisoheptadecanoyl-CoA → Coenzyme A + 1,2-dianteisoheptadecanoyl-sn-glycerol 3-phosphate (14-methyl-hexadecanoyl, anteiso-C17) in the cytosol. anteisoheptadecanoyl-1-acylglycerol-3-phosphate O-acyltransferase (EC 2.3.1.51), encoded by 469589.3.peg.2900. MetaNetX MNXR28671.
- CTP + proton + 1,2-dianteisoheptadecanoyl-sn-glycerol 3-phosphate (14-methyl-hexadecanoyl, anteiso-C17) → CDP-1,2-dianteisoheptadecanoylglycerol (14-methyl-hexadecanoyl, anteiso-C17) + Diphosphate in the cytosol. anteisoheptadecanoyl-phosphatidate cytidylyltransferase (EC 2.7.7.41), encoded by 469589.3.peg.2399. MetaNetX MNXR80502.
- CDP-1,2-dianteisoheptadecanoylglycerol (14-methyl-hexadecanoyl, anteiso-C17) + L-serine → CMP + proton + Phosphatidylserine (14-methyl-hexadecanoyl, anteiso-C17) in the cytosol. anteisoheptadecanoyl-CDPdiacylglycerol-serine O-phosphatidyltransferase (EC 2.7.8.8), encoded by 469589.3.peg.3132. MetaNetX MNXR28684.
- proton + Phosphatidylserine (14-methyl-hexadecanoyl, anteiso-C17) → Carbon dioxide + Phosphatidylethanolamine (14-methyl-hexadecanoyl, anteiso-C17) in the cytosol. anteisoheptadecanoyl-phosphatidylserine decarboxylase (EC 4.1.1.65), encoded by 469589.3.peg.3133. MetaNetX MNXR28690.
- ATP + Coenzyme A + Pimelate → AMP + Pimeloyl-CoA + Diphosphate in the cytosol. 6-carboxyhexanoate-CoA ligase (EC 6.2.1.14), no gene assigned. MetaNetX MNXR1141.
- 2 Phosphatidylglycerol (ditetradecanoyl, n-C14:0) ⇌ cardiolipin (tetratetradecanoyl, n-C14:0) + Glycerol in the cytosol. myristoyl-cardiolipin synthase (EC 2.7.8.-), encoded by 469589.3.peg.3079. MetaNetX MNXR94338.
- 2 Phosphatidylglycerol (dihexadecanoyl, n-C16:0) ⇌ cardiolipin (tetrahexadecanoyl, n-C16:0) + Glycerol in the cytosol. palmitoyl-cardiolipin synthase (EC 2.7.8.-), encoded by 469589.3.peg.3079. MetaNetX MNXR80553.
- 2 Phosphatidylglycerol (dioctadecanoyl, n-C18:0) ⇌ cardiolipin (tetraoctadecanoyl, n-C18:0) + Glycerol in the cytosol. stearoyl-cardiolipin synthase (EC 2.7.8.-), encoded by 469589.3.peg.3079. MetaNetX MNXR80555.
- 2 Phosphatidylglycerol (12-methyl-tetradecanoyl, anteiso-C15) ⇌ cardiolipin (12-methyl-tetradecanoyl, anteiso-C15) + Glycerol in the cytosol. anteisopentadecanoyl-cardiolipin synthase (EC 2.7.8.-), encoded by 469589.3.peg.3079. MetaNetX MNXR80560.
- 2 Phosphatidylglycerol (14-methyl-hexadecanoyl, anteiso-C17) ⇌ cardiolipin (14-methyl-hexadecanoyl, anteiso-C17) + Glycerol in the cytosol. anteisoheptadecanoyl-cardiolipin synthase (EC 2.7.8.-), encoded by 469589.3.peg.3079. MetaNetX MNXR80557.
- 2 Phosphatidylglycerol (12-methyltridecanoyl, iso-C14) ⇌ cardiolipin (12-methyl-tridecanoyl, iso-C14) + Glycerol in the cytosol. isotetradecanoyl-cardiolipin synthase (EC 2.7.8.-), encoded by 469589.3.peg.3079. MetaNetX MNXR80558.
- 2 Phosphatidylglycerol (13-methyltetradecanoyl, iso-C15) ⇌ cardiolipin (13-methyl-tetradecanoyl, iso-C15) + Glycerol in the cytosol. isopentadecanoyl-cardiolipin synthase (EC 2.7.8.-), encoded by 469589.3.peg.3079. MetaNetX MNXR80559.
- 2 Phosphatidylglycerol (14-methylpentadecanoyl, iso-C16) ⇌ cardiolipin (14-methyl-pentadecanoyl, iso-C16) + Glycerol in the cytosol. isohexadecanoyl-cardiolipin synthase (EC 2.7.8.-), encoded by 469589.3.peg.3079. MetaNetX MNXR80561.
- 2 Phosphatidylglycerol (15-methyl-hexadecanoyl, iso-C17) ⇌ cardiolipin (15-methyl-hexadecanoyl, iso-C17) + Glycerol in the cytosol. isoheptadecanoyl-cardiolipin synthase (EC 2.7.8.-), encoded by 469589.3.peg.3079. MetaNetX MNXR80556.